A KEGG organism pathway
Organism: Bartonella henselae BM1374163 (Prokaryotes > Bacteria > Alphaproteobacteria > Bartonella)
The steps and any description are KEGG's general ones. This genome's genes are matched to them by orthology.
Only part of this genome's gene assignments is listed here.

Reaction sequence 1
Step 1: Pyruvate => (S)-2-Acetolactate. (S)-2-Acetolactate + CO2 <=> 2 Pyruvate (R00226, EC 2.2.1.6). Catalysed by acetolactate synthase I/II/III large subunit: ilvB (PRJBM_01055).
Step 2: (S)-2-Acetolactate <=> 3-Hydroxy-3-methyl-2-oxobutanoic acid (R05071, EC 1.1.1.86). Catalysed by ketol-acid reductoisomerase: ilvC (PRJBM_01052).
Step 3: 3-Hydroxy-3-methyl-2-oxobutanoic acid <=> (R)-2,3-Dihydroxy-3-methylbutanoate. (R)-2,3-Dihydroxy-3-methylbutanoate + NADP+ <=> 3-Hydroxy-3-methyl-2-oxobutanoic acid + NADPH + H+ (R04440, EC 1.1.1.86). Catalysed by ketol-acid reductoisomerase: ilvC.
* Alternative to steps 2-3: (S)-2-Acetolactate => (R)-2,3-Dihydroxy-3-methylbutanoate. (R)-2,3-Dihydroxy-3-methylbutanoate + NADP+ <=> (S)-2-Acetolactate + NADPH + H+ (R04439, EC 1.1.1.86). Catalysed by ketol-acid reductoisomerase: ilvC.
Step 4: (R)-2,3-Dihydroxy-3-methylbutanoate => 3-Methyl-2-oxobutanoic acid. (R)-2,3-Dihydroxy-3-methylbutanoate <=> 3-Methyl-2-oxobutanoic acid + H2O (R04441, EC 4.2.1.9). Catalysed by dihydroxy-acid dehydratase: ilvD (PRJBM_00099).
Step 5: 3-Methyl-2-oxobutanoic acid => L-Valine. L-Valine + 2-Oxoglutarate <=> 3-Methyl-2-oxobutanoic acid + L-Glutamate (R01214, EC 2.6.1.42). Catalysed by branched-chain amino acid aminotransferase: ilvE (PRJBM_00970).
Step 6: New starting compound: 2-Oxobutanoate => (S)-2-Aceto-2-hydroxybutanoate. Pyruvate + 2-Oxobutanoate <=> (S)-2-Aceto-2-hydroxybutanoate + CO2 (R08648, EC 2.2.1.6). Catalysed by acetolactate synthase I/II/III large subunit: ilvB.
Step 7: (S)-2-Aceto-2-hydroxybutanoate <=> (R)-3-Hydroxy-3-methyl-2-oxopentanoate (R05069, EC 1.1.1.86). Catalysed by ketol-acid reductoisomerase: ilvC.
Step 8: (R)-3-Hydroxy-3-methyl-2-oxopentanoate <=> (R)-2,3-Dihydroxy-3-methylpentanoate. (R)-2,3-Dihydroxy-3-methylpentanoate + NADP+ <=> (R)-3-Hydroxy-3-methyl-2-oxopentanoate + NADPH + H+ (R05068, EC 1.1.1.86). Catalysed by ketol-acid reductoisomerase: ilvC.
Step 9: (R)-2,3-Dihydroxy-3-methylpentanoate => (S)-3-Methyl-2-oxopentanoic acid. (R)-2,3-Dihydroxy-3-methylpentanoate <=> (S)-3-Methyl-2-oxopentanoic acid + H2O (R05070, EC 4.2.1.9). Catalysed by dihydroxy-acid dehydratase: ilvD.
Step 10: (S)-3-Methyl-2-oxopentanoic acid => L-Isoleucine. L-Isoleucine + 2-Oxoglutarate <=> (S)-3-Methyl-2-oxopentanoic acid + L-Glutamate (R02199, EC 2.6.1.42). Catalysed by branched-chain amino acid aminotransferase: ilvE.

Further reactions
* L-Threonine => 2-Oxobutanoate. L-Threonine <=> 2-Oxobutanoate + Ammonia (R00996, EC 4.3.1.19). Catalysed by threonine dehydratase: ilvA (PRJBM_01041).
* L-Leucine <=> 4-Methyl-2-oxopentanoate. L-Leucine + 2-Oxoglutarate <=> 4-Methyl-2-oxopentanoate + L-Glutamate (R01090, EC 2.6.1.42). Catalysed by branched-chain amino acid aminotransferase: ilvE.

The pathway described above: Valine, leucine and isoleucine biosynthesis - Bartonella henselae BM1374163
KEGG pathway bhn00290
Class: Metabolism > Amino acid metabolism
